Lactobacillus rhamnosus strain BPL5 (Tjmoutinho/Lactobacillus): Fructose and mannose metabolism
Organism: Lacticaseibacillus rhamnosus
9 reactions and 17 genes.
The model file names no subsystems; reactions are grouped by the subsystem or pathway that their identifiers have in BiGG, VMH, KEGG or MetaCyc, so a group may be only a fragment of its pathway.

1. rxn02313 (rxn02313_c), EC 1.1.1.-
   NADPH + H+ + L-Sorbose 1P <=> NADP + Sorbitol 6-phosphate  (cytosol)
   Genes: 47715_._130_._peg_._1841

2. ATP:6-deoxy-L-galactose 1-phosphotransferase (rxn02262_c), EC 2.7.1.52
   ATP + L-Fucose <=> ADP + H+ + L-Fucose 1-phosphate  (cytosol)
   Genes: 47715_._130_._peg_._817

3. ATP:D-fructose 1-phosphotransferase (rxn00627_c), EC 2.7.1.3
   ATP + D-Fructose <=> ADP + H+ + D-fructose-1-phosphate  (cytosol)
   Genes: 47715_._130_._peg_._232

4. ATP:D-fructose-1-phosphate 6-phosphotransferase (rxn01492_c), EC 2.7.1.56
   ATP + D-fructose-1-phosphate <=> ADP + H+ + D-fructose-1,6-bisphosphate  (cytosol)
   Genes: ((47715_._130_._peg_._1602 or 47715_._130_._peg_._2534) and 47715_._130_._peg_._817) or 47715_._130_._peg_._1615

5. D-Fructose 1-phosphate D-glyceraldehyde-3-phosphate-lyase (rxn01870_c), EC 4.1.2.13
   D-fructose-1-phosphate <=> Glycerone-phosphate + D-Glyceraldehyde  (cytosol)
   Genes: 47715_._130_._peg_._1723 or 47715_._130_._peg_._1796 or 47715_._130_._peg_._1834 or 47715_._130_._peg_._2067

6. L-Rhamnulose-1-phosphate lactaldehyde-lyase (rxn01621_c), EC 4.1.2.19
   L-Rhamnulose 1-phosphate <=> Glycerone-phosphate + L-Lactaldehyde  (cytosol)
   Genes: (47715_._130_._peg_._217 or 47715_._130_._peg_._2516) or 47715_._130_._peg_._2052

7. L-Rhamnose ketol-isomerase (rxn01761_c), EC 5.3.1.14
   L-Rhamnose <=> L-Rhamnulose  (cytosol)
   Genes: 47715_._130_._peg_._2515 or 47715_._130_._peg_._2515

8. ATP:L-rhamnulose 1-phosphotransferase (rxn02161_c), EC 2.7.1.5
   ATP + L-Rhamnulose <=> ADP + H+ + L-Rhamnulose 1-phosphate  (cytosol)
   Genes: 47715_._130_._peg_._2513 or 47715_._130_._peg_._1848

9. D-Mannose 6-phosphate 1,6-phosphomutase (rxn01329_c), EC 5.4.2.8
   D-mannose-6-phosphate <=> D-Mannose1-phosphate  (cytosol)
   Genes: 47715_._130_._peg_._1290

Genes: 47715_._130_._peg_._1602, 47715_._130_._peg_._2534, 47715_._130_._peg_._817, 47715_._130_._peg_._1615, 47715_._130_._peg_._2513, 47715_._130_._peg_._1848, 47715_._130_._peg_._1841, 47715_._130_._peg_._232, 47715_._130_._peg_._1723, 47715_._130_._peg_._1796, 47715_._130_._peg_._1834, 47715_._130_._peg_._2067, 47715_._130_._peg_._2515, 47715_._130_._peg_._217, 47715_._130_._peg_._2516, 47715_._130_._peg_._2052, 47715_._130_._peg_._1290